One subsystem of 1262875.0 (lanl/friendlyNets), a genome-scale metabolic model of Eggerthella sp. CAG:209: 13 reactions and 10 genes.
The model file names no subsystems; reactions are grouped by the subsystem or pathway that their identifiers have in BiGG, VMH, KEGG or MetaCyc, so a group may be only a fragment of its pathway.

- Acetyl-CoA + L-Serine => CoA + O-Acetyl-L-serine in the cytosol. acetyl-CoA:L-serine O-acetyltransferase (EC 2.3.1.30), encoded by CDB32987.1.
- H2S + O-Acetyl-L-serine => Acetate + L-Cysteine in the cytosol. O3-acetyl-L-serine:hydrogen-sulfide 2-amino-2-carboxyethyltransferase (EC 2.5.1.47, 2.5.1.65), encoded by CDB33142.1.
- 2-Oxoglutarate + L-Cysteine <=> Mercaptopyruvate + L-Glutamate in the cytosol. L-Cysteine:2-oxoglutarate aminotransferase (EC 2.6.1.1, 2.6.1.3), encoded by CDB33165.1 or CDB33164.1.
- L-Cysteine + O-Succinyl-L-homoserine <=> (2R)-2-azaniumyl-4-{[(2R)-2-azaniumyl-2-carboxylatoethyl]sulfanyl}butanoate + Succinate + H+ in the cytosol. O-Succinyl-L-homoserine succinate-lyase (adding cysteine) (EC 2.5.1.48, 4.2.99.9), encoded by CDB34298.1 or CDB34244.1.
- 5-Methylthioadenosine + H2O <=> Adenine + 5-Methylthio-D-ribose in the cytosol. Methylthioadenosine methylthioribohydrolase (EC 3.2.2.16, 3.2.2.9), encoded by CDB34358.1 and CDB34358.1.
- S-Adenosyl-homocysteine + H2O <=> Adenine + S-Ribosylhomocysteine in the cytosol. S-Adenosyl-L-homocysteine homocysteinylribohydrolase (EC 3.2.2.9), encoded by CDB34358.1.
- O-Acetyl-L-homoserine + H2S2O3 + trdrd => Acetate + H+ + Sulfite + Homocysteine + trdox in the cytosol. O-acetyl-L-homoserine acetate-lyase (L-homocysteine forming), encoded by CDB34298.1 or CDB34244.1.
- H2O + S-Adenosyl-homocysteine <=> Adenosine + Homocysteine in the cytosol. S-Adenosyl-L-homocysteine hydrolase (EC 3.3.1.1), encoded by CDB33770.1.
- H2O + ATP + L-Methionine => S-Adenosyl-L-methionine + Phosphate + PPi + H+ in the cytosol. ATP:L-methionine S-adenosyltransferase (EC 2.5.1.6), encoded by CDB33329.1.
- H2S + O-Acetyl-L-homoserine => Acetate + Homocysteine in the cytosol. O-acetyl-L-homoserine:hydrogen sulfide S-(3-amino-3-carboxypropyl)transferase (EC 2.5.1.49, 4.2.99.10), encoded by CDB34298.1 or CDB34244.1.
- Succinyl-CoA + L-Homoserine => CoA + O-Succinyl-L-homoserine in the cytosol. Succinyl-CoA:L-homoserine O-succinyltransferase (EC 2.3.1.46), encoded by CDB34245.1.
- O-Succinyl-L-homoserine + H2S => Succinate + Homocysteine in the cytosol. O4-succinyl-L-homoserine:hydrogen sulfide S-(3-amino-3-carboxypropyl)transferase (EC 2.5.1.-, 2.5.1.48), encoded by CDB34298.1 or CDB34244.1.
- L-Methionine + Tetrahydrofolate => Homocysteine + 5-Methyltetrahydrofolate in the cytosol. 5-Methyltetrahydrofolate:L-homocysteine S-methyltransferase (EC 2.1.1.13), no gene assigned.

Subsystem: Cysteine and methionine metabolism